Path2Models BMID000000140425: Riboflavin metabolism
Organism: Gramella forsetii (strain KT0803)
11 reactions and 11 genes.
The model assigns no subsystems; reactions are grouped by the KEGG pathway of their KEGG reaction, so a group may be only a fragment of its pathway. Arrows are two-way because the pipeline did not curate directions.

1. ATP:FMN adenylyltransferase, EC 2.7.7.2
   H(+) + ATP + flavin mononucleotide <-> diphosphate(3-) + FAD  (intracellular)
   Genes: GFO_3504 or MetaCyc_GI79_3504_MONOMER
   KEGG R00161

2. GTP 7,8-8,9-dihydrolase (diphosphate-forming), EC 3.5.4.25
   3 H2O + GTP <-> 2 H(+) + diphosphate(3-) + formate + 2,5-diamino-4-hydroxy-6-(5-phosphonatoribosylamino)pyrimidine(3-)  (intracellular)
   Genes: GFO_2186 or MetaCyc_GI79_2186_MONOMER
   KEGG R00425

3. 2,5-Diamino-6-hydroxy-4-(5-phosphoribosylamino)-pyrimidine 2-aminohydrolase, EC 3.5.4.26
   H(+) + H2O + 2,5-diamino-4-hydroxy-6-(5-phosphonatoribosylamino)pyrimidine(3-) <-> NH4(+) + 5-amino-6-(5-phospho-D-ribosylamino)uracil  (intracellular)
   Genes: GFO_0635 or MetaCyc_GI79_635_MONOMER
   KEGG R03459

4. 5-amino-6-(5-phosphoribitylamino)uracil:NADP+ 1'-oxidoreductase, EC 1.1.1.193
   H(+) + 5-amino-6-(5-phospho-D-ribosylamino)uracil + NADPH <-> 5-amino-6-(5-phospho-D-ribitylamino)uracil + NADP(+)  (intracellular)
   Genes: GFO_0635 or MetaCyc_GI79_635_MONOMER
   KEGG R03458

5. R07280, EC 3.1.3.-
   5-amino-6-(D-ribitylamino)uracil + phosphate <-> 5-amino-6-(5-phospho-D-ribitylamino)uracil + H2O  (intracellular)
   KEGG R07280

6. FMNH2:NADP+ oxidoreductase, EC 1.5.1.-, 1.5.1.29, 1.5.1.38, 1.5.1.39
   2 H(+) + flavin mononucleotide + NADPH <-> FMNH2 + NADP(+)  (intracellular)
   Genes: MetaCyc_GI79_2155_MONOMER
   KEGG R05706

7. D-ribulose 5-phosphate formate-lyase (L-3,4-dihydroxybutan-2-one 4-phosphate-forming), EC 4.1.99.12
   H(+) + 1-deoxy-L-glycero-tetrulose 4-phosphate + formate <-> D-ribulose 5-phosphate(2-)  (intracellular)
   Genes: GFO_2186 or MetaCyc_GI79_2186_MONOMER
   KEGG R07281

8. ATP:riboflavin 5'-phosphotransferase, EC 2.7.1.26
   H(+) + flavin mononucleotide + ADP <-> riboflavin + ATP  (intracellular)
   Genes: GFO_3504 or MetaCyc_GI79_3504_MONOMER
   KEGG R00549

9. 6,7-Dimethyl-8-(1-D-ribityl)lumazine:6,7-dimethyl-8-(1-D-ribityl)lumazine 2,3-butanediyltransferase, EC 2.5.1.9
   H(+) + riboflavin + 5-amino-6-(D-ribitylamino)uracil <-> H(+) + 2 6,7-dimethyl-8-(1-D-ribityl)lumazine  (intracellular)
   Genes: GFO_3338 or MetaCyc_GI79_795_MONOMER or MetaCyc_GI79_3338_MONOMER
   KEGG R00066

10. 5-amino-6-(D-ribitylamino)uracil butanedionetransferase, EC 2.5.1.78, 2.5.1.9
   H(+) + 6,7-dimethyl-8-(1-D-ribityl)lumazine + 2 H2O + phosphate <-> H(+) + 1-deoxy-L-glycero-tetrulose 4-phosphate + 5-amino-6-(D-ribitylamino)uracil  (intracellular)
   Genes: GFO_0795 or MetaCyc_GI79_795_MONOMER
   KEGG R04457

11. CTP:riboflavin 5'-phosphotransferase, EC 2.7.1.161
   H(+) + CDP + flavin mononucleotide <-> riboflavin + CTP(3-)  (intracellular)
   Genes: GFO_3504
   KEGG R08574